AGORA2 Bacteroides dorei CL02T12C06: Xenobiotics metabolism
Organism: Bacteroides dorei CL02T12C06
44 reactions and 32 genes.

1. 5-Amino-4-imidazole carboxylate synthase
   5-Aminoimidazole + Carbon dioxide ⇌ 4-Amino-5-imidazolecarboxylic acid + proton  (cytosol)
   Genes: GKD17_RS04620 [WP_007837060.1]

2. alcophosphamide:NAD+ oxidoreductase
   Aldophosphamide + proton + Nicotinamide adenine dinucleotide - reduced ⇌ Alcophosphamide + Nicotinamide adenine dinucleotide  (cytosol)
   Genes: GKD17_RS19940 [WP_007838886.1] or WP_007845947.1 or HMPREF1064_RS15210

3. 2-carboxybenzaldehyde dehydrogenase
   Water + Nicotinamide adenine dinucleotide + o-Formylbenzoic acid ⇌ 2 proton + Nicotinamide adenine dinucleotide - reduced + Phthalate  (cytosol)
   Genes: HMPREF1064_RS14770 or WP_007845942.1

4. 2-Hydroxy-6-oxo-6-(2-carboxyphenyl)-hexa-2,4-dienoate hydrolase
   2-Hydroxy-6-oxo-6-(2-carboxyphenyl)-hexa-2,4-dienoate + Water ⇌ proton + 2-Oxopent-4-enoate + Phthalate  (cytosol)
   Genes: HMPREF1064_RS07375

5. 2-Hydroxy-6-oxo-(2-aminophenyl)-hexa-2,4-dienoate benzoylhydrolase
   2-Hydroxy-6-oxo-(2-aminophenyl)-hexa-2,4-dienoate + Water ⇌ anthranilate + proton + 2-Oxopent-4-enoate  (cytosol)
   Genes: HMPREF1064_RS07375

6. 2-Hydroxy-6-oxo-octa-2,4-dienoate acylhydrolase
   2-Hydroxy-6-oxo-octa-2,4-dienoate + Water ⇌ proton + 2-Oxopent-4-enoate + Propionate  (cytosol)
   Genes: HMPREF1064_RS07375

7. Cyclohexylamine:oxygen oxidoreductase (deaminating)
   Cyclohexylamine + Water + O2 → Cyclohexanone + Hydrogen peroxide + Ammonium  (cytosol)
   Genes: HMPREF1064_RS16885 or nadB [WP_007834134.1]

8. 3-Carboxy-2-hydroxymuconate semialdehyde decarboxylase
   2-Hydroxymuconate semialdehyde + Carbon dioxide ⇌ 3-Carboxy-2-hydroxymuconate semialdehyde + proton  (cytosol)
   Genes: GKD17_RS04620 [WP_007837060.1]

9. Bis(4-chlorophenyl)methane carboxylase
   Bis(4-chlorophenyl)methane + Carbon dioxide ⇌ Bis(4-chlorophenyl)acetate + proton  (cytosol)
   Genes: GKD17_RS04620 [WP_007837060.1]

10. cis-3-Chloro-2-propene-1-ol:NAD+ oxidoreductase
   cis-3-Chloro-2-propene-1-ol + Nicotinamide adenine dinucleotide ⇌ cis-3-Chloroallyl aldehyde + proton + Nicotinamide adenine dinucleotide - reduced  (cytosol)
   Genes: GKD17_RS19940 [WP_007838886.1] or WP_007845947.1 or HMPREF1064_RS15210

11. Cyromazine hydrolase
   Cyclopropylmelamine + Water + proton ⇌ N-Cyclopropylammeline + Ammonium  (cytosol)
   Genes: HMPREF1064_RS21780

12. N-Cyclopropylammeline Hydrolase
   N-Cyclopropylammeline + Water + proton ⇌ N-Cyclopropylammelide + Ammonium  (cytosol)
   Genes: HMPREF1064_RS21780

13. N-Cyclopropylammelide Hydrolase
   N-Cyclopropylammelide + Water + proton ⇌ Cyanuric acid + Cyclopropylamine  (cytosol)
   Genes: HMPREF1064_RS21780

14. Dichloromethane chloride-lyase (chloride-hydrolysing)
   Dichloromethane + Water ⇌ 2 Hydrochloric Acid + formaldehyde  (cytosol)
   Genes: GKD17_RS01675 [WP_005845492.1]

15. formaldehyde:NAD+ oxidoreductase (mycothiol-formylating)
   formaldehyde + Mycothiol + Nicotinamide adenine dinucleotide ⇌ proton + Nicotinamide adenine dinucleotide - reduced + S-Formylmycothiol  (cytosol)
   Genes: HMPREF1064_RS14770 or WP_007845942.1

16. 5,6-dihydro-5-fluorouracil amidohydrolase
   5,6-Dihydro-5-fluorouracil + Water ⇌ alpha-Fluoro-beta-ureidopropionic acid + proton  (cytosol)
   Genes: HMPREF1064_RS03670 or HMPREF1064_RS09125

17. 5-deoxy-5-fluorocytidine aminohydrolase
   5-Deoxy-5-fluorocytidine + Water + proton ⇌ 5-Deoxy-5-fluorouridine + Ammonium  (cytosol)
   Genes: HMPREF1064_RS19465

18. ATP:5-fluorodeoxyuridine 5-phosphotransferase
   5-Fluorodeoxyuridine + ATP ⇌ 5-Fluorodeoxyuridine monophosphate + ADP  (cytosol)
   Genes: cysC [WP_007830867.1]

19. 5-fluorouridine monophosphate:diphosphate phospho-alpha-D-ribosyl-transferase
   5-Fluorouracil + proton + 5-Phospho-alpha-D-ribose 1-diphosphate ⇌ 5-Fluorouridine monophosphate + Diphosphate  (cytosol)
   Genes: HMPREF1064_RS12780 or GKD17_RS14030 [WP_007833188.1] or WP_008654381.1 or WP_007846411.1 or HMPREF1064_RS05830

20. ATP:guanidinoethyyl-methyl-phosphate phosphotransferase
   ATP + Guanidinoethyl methyl phosphate ⇌ ADP + proton + N-Phosphoguanidinoethyl methyl phosphate  (cytosol)
   Genes: HMPREF1064_RS06455 or HMPREF1064_RS03885

21. 2-Hydroxyisophthalate Decarboxylase
   proton + 2-Hydroxy-1,3-benzenedicarboxylic acid ⇌ Carbon dioxide + Salicylic acid, o-Hydroxybenzoic acid  (cytosol)
   Genes: GKD17_RS04620 [WP_007837060.1]

22. Trichloroethanol:NAD+ Oxidoreductase, EC 1.1.1.1
   Chloral Hydrate + proton + Nicotinamide adenine dinucleotide - reduced → Trichloroethanol + Water + Nicotinamide adenine dinucleotide  (cytosol)
   Genes: GKD17_RS19940 [WP_007838886.1] or WP_007845947.1 or HMPREF1064_RS15210

23. 4-Hydroxymethylsalicylaldehyde: NAD+ Oxidoreductase
   2-Hydroxy-4-hydroxymethyl-benzaldehyde + Water + Nicotinamide adenine dinucleotide ⇌ 4-Hydroxymethylsalicylate + 2 proton + Nicotinamide adenine dinucleotide - reduced  (cytosol)
   Genes: WP_007845942.1 or HMPREF1064_RS14770

24. 1-Hydroxy-2-naphthaldehyde: NAD+ Oxidoreductase
   1-Hydroxy-2-naphthaldehyde + Water + Nicotinamide adenine dinucleotide ⇌ 1-Hydroxy-2-naphthoate + 2 proton + Nicotinamide adenine dinucleotide - reduced  (cytosol)
   Genes: HMPREF1064_RS14770 or WP_007845942.1

25. 4-hydroxy-5-phenyltetrahydro-1,3-oxazin-2-one:NAD+ oxidoreductase
   4-Hydroxy-5-phenyltetrahydro-1,3-oxazin-2-one + Nicotinamide adenine dinucleotide ⇌ 5-Phenyl-1,3-oxazinane-2,4-dione + proton + Nicotinamide adenine dinucleotide - reduced  (cytosol)
   Genes: HMPREF1064_RS15210 or WP_007845947.1 or GKD17_RS19940 [WP_007838886.1]

26. 4-Isopropenyl-2-oxy-cyclohexanecarboxyl-CoA Hydrolase
   4-Isopropenyl-2-ketocyclohexane-1-carboxyl-CoA + Water ⇌ 3-Isopropenylpimelyl-CoA + proton  (cytosol)
   Genes: HMPREF1064_RS07375

27. ATP:5-methyldeoxycytidine-5-phosphate phosphotransferase
   ATP + Deoxy-5-methylcytidylate ⇌ 5-Methyldeoxycytidine diphosphate + ADP  (cytosol)
   Genes: pyrH [WP_005839859.1]

28. morphine:NAD+ 6-oxidoreductase
   Morphine + Nicotinamide adenine dinucleotide ⇌ proton + Morphinone + Nicotinamide adenine dinucleotide - reduced  (cytosol)
   Genes: WP_022185052.1

29. morphine:NAD(P)+ 6-oxidoreductase
   Morphine + Nicotinamide adenine dinucleotide phosphate ⇌ proton + Morphinone + Nicotinamide adenine dinucleotide phosphate - reduced  (cytosol)
   Genes: WP_022185052.1

30. 3-Methylsalicylaldehyde: NAD+ Oxidoreductase
   Water + 2-Hydroxy-3-methylbenzaldehyde + Nicotinamide adenine dinucleotide ⇌ 3-Methylsalicylate + 2 proton + Nicotinamide adenine dinucleotide - reduced  (cytosol)
   Genes: HMPREF1064_RS14770 or WP_007845942.1

31. 6-mercaptopurin:oxygen oxidoreductase
   Thiopurine + 2 Water + 2 O2 → 6-Thiourate + 2 Hydrogen peroxide  (cytosol)
   Genes: nrdD [WP_005846490.1]

32. 1-Naphthaldehyde: NAD+ Oxidoreductase
   1-Naphthaldehyde + Water + Nicotinamide adenine dinucleotide ⇌ alpha-Naphthoic acid + 2 proton + Nicotinamide adenine dinucleotide - reduced  (cytosol)
   Genes: HMPREF1064_RS14770 or WP_007845942.1

33. 2-Naphthaldehyde: NAD+ Oxidoreductase
   2-Naphthaldehyde + Water + Nicotinamide adenine dinucleotide ⇌ beta-Naphthoic acid + 2 proton + Nicotinamide adenine dinucleotide - reduced  (cytosol)
   Genes: HMPREF1064_RS14770 or WP_007845942.1

34. 6-oxocyclohex-1-ene-1-carbonyl-CoA hydrolase (decyclizing)
   6-Ketoxycyclohex-1-ene-1-carboxyl-CoA + 2 Water ⇌ 3-Hydroxypimelyl-CoA + proton  (cytosol)
   Genes: HMPREF1064_RS07375

35. 6-Oxo-2-hydroxy-7-(4-chlorophenyl)-3,8,8-trichloroocta-2E,4E,7E-trienoate hydrolase
   6-Oxo-2-hydroxy-7-(4-chlorophenyl)-3,8,8-trichloroocta-2E,4E,7E- trienoate + Water ⇌ 2-(4-Chlorophenyl)-3,3-dichloropropenoate + proton + 2-Hydroxy-3-chloropenta-2,4-dienoate  (cytosol)
   Genes: HMPREF1064_RS07375

36. Penicillin hydrolase
   Water + Penicillin ⇌ proton + Penicilloic acid  (cytosol)
   Genes: HMPREF1064_RS03670 or HMPREF1064_RS09125

37. Penicillin G Hydrolase
   Water + Penicillin G → Benzylpenicilloic acid + proton  (cytosol)
   Genes: HMPREF1064_RS03670 or HMPREF1064_RS09125

38. Paraoxon Hydrolase
   Water + Paraoxon ⇌ 4-nitrophenolate + Diethylphosphoric acid + proton  (cytosol)
   Genes: HMPREF1064_RS06540 or WP_007850054.1

39. Parathion Hydrolase
   Water + Parathion ⇌ 4-nitrophenolate + Diethylthiophosphoric acid + proton  (cytosol)
   Genes: WP_007850054.1 or HMPREF1064_RS06540

40. 2-phenyl-1,3-propanediol monocarbamate:NAD+ oxidoreductase
   2-Phenyl-1,3-propanediol monocarbamate + Nicotinamide adenine dinucleotide ⇌ 3-Carbamoyl-2-phenylpropionaldehyde + proton + Nicotinamide adenine dinucleotide - reduced  (cytosol)
   Genes: WP_007845947.1 or HMPREF1064_RS15210 or GKD17_RS19940 [WP_007838886.1]

41. Triacetolactone lactonohydrolase
   Water + Triacetate lactone ⇌ Triacetate  (cytosol)
   Genes: HMPREF1064_RS18550

42. trans-3-Chloro-2-propene-1-ol:NAD+ oxidoreductase
   Nicotinamide adenine dinucleotide + trans-3-Chloro-2-propene-1-ol ⇌ proton + Nicotinamide adenine dinucleotide - reduced + trans-3-Chloroallyl aldehyde  (cytosol)
   Genes: HMPREF1064_RS15210 or WP_007845947.1 or GKD17_RS19940 [WP_007838886.1]

43. 6-thioinosine 5-monophosphate:NAD+ oxidoreductase
   6-Thioinosine 5-monophosphate + Water + Nicotinamide adenine dinucleotide ⇌ 6-Thioxanthine 5-monophosphate + proton + Nicotinamide adenine dinucleotide - reduced  (cytosol)
   Genes: guaB [WP_007830849.1]

44. ATP:viomycin O-phosphotransferase
   ATP + Viomycin ⇌ ADP + proton + O-Phosphoviomycin  (cytosol)
   Genes: GKD17_RS08350 [WP_007838259.1] or GKD17_RS03405 [WP_007836218.1] or HMPREF1064_RS22645